One subsystem of Path2Models BMID000000141019, a genome-scale metabolic model of Segniliparus rotundus (strain ATCC BAA-972 / CDC 1076 / CIP 108378 / DSM 44985 / JCM 13578): 90 reactions and 120 genes.
The model assigns no subsystems; reactions are grouped by the KEGG pathway of their KEGG reaction, so a group may be only a fragment of its pathway. Arrows are two-way because the pipeline did not curate directions.

1. ATP:pyruvate 2-O-phosphotransferase, EC 2.7.1.40
   pyruvate + ATP ⇌ H(+) + ADP + phosphoenolpyruvate  (intracellular)
   Genes: Srot_2057 or Srot_1757 or Srot_1346 or Srot_1348 or MetaCyc_GHEU_2093_MONOMER

2. GTP:pyruvate 2-O-phosphotransferase, EC 2.7.1.40
   H(+) + pyruvate + GTP ⇌ H(+) + GDP(2-) + phosphoenolpyruvate  (intracellular)
   Genes: Srot_2057 or Srot_1757

3. 2'-Deoxyguanosine 5'-diphosphate:oxidized-thioredoxin 2'-oxidoreductase, EC 1.17.4.1
   thioredoxin + GDP(2-) ⇌ thioredoxin disulfide + H2O + dGDP  (intracellular)
   Genes: Srot_1286 or Srot_1287

4. ATP:dGMP phosphotransferase, EC 2.7.4.12, 2.7.4.8
   dGDP + ADP ⇌ ATP + dGMP(2-)  (intracellular)
   Genes: Srot_2296

5. 2'-Deoxyguanosine 5'-triphosphate diphosphohydrolase, EC 3.5.4.25, 3.6.1.-, 3.6.1.19, 3.6.1.23, 3.6.1.55, 3.6.1.56
   H2O + dGTP(3-) ⇌ H(+) + diphosphate(3-) + dGMP(2-)  (intracellular)
   Genes: Srot_1534

6. 5-phosphoribosylamine:diphosphate phospho-alpha-D-ribosyltransferase (glutamate-amidating), EC 2.4.2.14
   H2O + L-glutamine zwitterion + 5-phosphoribosyl diphosphate ⇌ diphosphate(3-) + 5-phosphonato-D-ribosylaminium(1-) + L-glutamate  (intracellular)
   Genes: Srot_3034 or MetaCyc_GHEU_3086_MONOMER

7. Xanthosine-5'-phosphate:L-glutamine amido-ligase (AMP-forming), EC 6.3.4.1, 6.3.5.2
   H2O + 5'-xanthylate(2-) + ATP + L-glutamine zwitterion ⇌ 2 H(+) + diphosphate(3-) + GMP(3-) + AMP + L-glutamate  (intracellular)
   Genes: Srot_0828 or MetaCyc_GHEU_336_MONOMER or MetaCyc_GHEU_849_MONOMER

8. 5'-Phosphoribosylformylglycinamide:L-glutamine amido-ligase (ADP-forming), EC 6.3.5.3
   H2O + ATP + L-glutamine zwitterion + N(2)-formyl-N(1)-(5-phospho-D-ribosyl)glycinamide(2-) ⇌ H(+) + 2-(Formamido)-N1-(5-prime-phosphoribosyl)acetamidine + ADP + L-glutamate + phosphate  (intracellular)
   Genes: Srot_2554 or Srot_2994 or Srot_2995 or MetaCyc_GHEU_3045_MONOMER or MetaCyc_GHEU_2597_MONOMER or MetaCyc_GHEU_3046_MONOMER

9. 2-(Formamido)-N1-(5-phosphoribosyl)acetamidine cyclo-ligase (ADP-forming), EC 6.3.3.1
   H(+) + ATP + 2-(Formamido)-N1-(5-prime-phosphoribosyl)acetamidine ⇌ H(+) + 5-amino-1-(5-phosphonato-D-ribosyl)imidazol-3-ium + ADP + phosphate  (intracellular)
   Genes: Srot_3026 or MetaCyc_GHEU_3078_MONOMER

10. 5-amino-1-(5-phospho-D-ribosyl)imidazole:carbon-dioxide ligase (ADP-forming), EC 6.3.4.18
   2 H(+) + 5-carboxylatoamino-1-(5-O-phosphonato-D-ribosyl)imidazole(3-) + ADP + phosphate ⇌ ATP + 5-amino-1-(5-phosphonato-D-ribosyl)imidazol-3-ium + bicarbonate  (intracellular)
   Genes: Srot_2974 or MetaCyc_GHEU_3025_MONOMER

11. 1-(5-phospho-D-ribosyl)-5-amino-4-imidazolecarboxylate carboxy-lyase, EC 4.1.1.21
   2 H(+) + 5-amino-1-(5-phosphonato-D-ribosyl)imidazole-4-carboxylate ⇌ CO(2) + 5-amino-1-(5-phosphonato-D-ribosyl)imidazol-3-ium  (intracellular)
   Genes: MetaCyc_GHEU_3024_MONOMER or MetaCyc_GHEU_3025_MONOMER

12. Urea amidohydrolase, EC 3.5.1.5
   2 H(+) + urea + H2O ⇌ CO(2) + 2 NH4(+)  (intracellular)
   Genes: Srot_1778 or Srot_1779 or Srot_1780 or MetaCyc_GHEU_1809_MONOMER or MetaCyc_GHEU_1810_MONOMER or MetaCyc_GHEU_1811_MONOMER

13. 2-oxo-4-hydroxy-4-carboxy-5-ureidoimidazoline decarboxylase, EC 4.1.1.-, 4.1.1.n1
   H(+) + 5-hydroxy-2-oxo-4-ureido-2,5-dihydro-1H-imidazole-5-carboxylate ⇌ CO(2) + Allantoin  (intracellular)
   Genes: Srot_3065 or MetaCyc_GHEU_3117_MONOMER

14. Allantoin amidohydrolase, EC 3.5.2.5
   H2O + Allantoin ⇌ H(+) + allantoate  (intracellular)
   Genes: MetaCyc_GHEU_1608_MONOMER

15. Allantoate amidinohydrolase, EC 3.5.3.4
   H2O + allantoate ⇌ urea + (-)-ureidoglycolate  (intracellular)
   Genes: Srot_2184 or MetaCyc_GHEU_2225_MONOMER

16. ATP:carbamate phosphotransferase, EC 2.7.2.2
   2 H(+) + carbamoyl phosphate(2-) + ADP ⇌ CO(2) + NH4(+) + ATP  (intracellular)

17. Deoxyadenosine aminohydrolase, EC 3.5.4.17, 3.5.4.4
   H(+) + H2O + 2'-deoxyadenosine ⇌ NH4(+) + 2'-deoxyinosine  (intracellular)
   Genes: Srot_1884 or Srot_2151 or MetaCyc_GHEU_1920_MONOMER or MetaCyc_GHEU_2192_MONOMER

18. Deoxyinosine:orthophosphate ribosyltransferase, EC 2.4.2.1, 2.4.2.4
   hypoxanthine + 2-deoxy-alpha-D-ribose 1-phosphate(2-) ⇌ phosphate + 2'-deoxyinosine  (intracellular)
   Genes: Srot_2668

19. Adenosine aminohydrolase, EC 3.5.4.4
   H(+) + H2O + adenosine ⇌ NH4(+) + inosine  (intracellular)
   Genes: Srot_1884 or Srot_2151 or MetaCyc_GHEU_1920_MONOMER or MetaCyc_GHEU_2192_MONOMER

20. inosine:phosphate alpha-D-ribosyltransferase, EC 2.4.2.1, 2.4.2.15, 2.4.2.44
   hypoxanthine + alpha-D-ribose 1-phosphate(2-) ⇌ inosine + phosphate  (intracellular)
   Genes: Srot_2668 or MetaCyc_GHEU_2711_MONOMER

21. Xanthosine-5'-phosphate:ammonia ligase (AMP-forming), EC 6.3.4.1, 6.3.5.2
   2 H(+) + diphosphate(3-) + GMP(3-) + AMP ⇌ NH4(+) + 5'-xanthylate(2-) + ATP  (intracellular)
   Genes: Srot_0828 or MetaCyc_GHEU_849_MONOMER

22. Guanine aminohydrolase, EC 3.5.4.3
   H(+) + H2O + guanine ⇌ NH4(+) + 9H-xanthine  (intracellular)
   Genes: Srot_2982 or MetaCyc_GHEU_3033_MONOMER

23. Xanthosine:orthophosphate ribosyltransferase, EC 2.4.2.-, 2.4.2.1
   9H-xanthine + alpha-D-ribose 1-phosphate(2-) ⇌ xanthosine + phosphate  (intracellular)
   Genes: Srot_2668 or MetaCyc_GHEU_2711_MONOMER

24. Xanthosine 5'-phosphate phosphohydrolase, EC 3.1.3.5
   H2O + 5'-xanthylate(2-) ⇌ xanthosine + phosphate  (intracellular)

25. XMP:pyrophosphate phosphoribosyltransferase, EC 2.4.2.22, 2.4.2.8
   9H-xanthine + 5-phosphoribosyl diphosphate ⇌ diphosphate(3-) + 5'-xanthylate(2-)  (intracellular)
   Genes: Srot_0399

26. ATP diphosphate-lyase (cyclizing; 3',5'-cyclic-AMP-forming), EC 4.6.1.1
   ATP ⇌ diphosphate(3-) + 3',5'-cyclic AMP(1-)  (intracellular)
   Genes: Srot_0636 or Srot_2919 or MetaCyc_GHEU_2969_MONOMER

27. ATP:polynucleotide adenylyltransferase, EC 2.7.7.19, 2.7.7.48, 2.7.7.6
   ATP + A 3'-phosphopolynucleotide ⇌ diphosphate(3-) + A 3'-phosphopolynucleotide  (intracellular)
   Genes: Srot_2295 or Srot_2506 or Srot_2704 or Srot_2705

28. polyribonucleotide:phosphate adenylyltransferase, EC 2.7.7.8
   A 3'-phosphopolynucleotide + phosphate ⇌ A 3'-phosphopolynucleotide + ADP  (intracellular)
   Genes: Srot_1999

29. polyribonucleotide:phosphate guanylyltransferase, EC 2.7.7.8
   A 3'-phosphopolynucleotide + phosphate ⇌ GDP(2-) + A 3'-phosphopolynucleotide  (intracellular)
   Genes: Srot_1999

30. GTP:RNA guanylyltransferase (DNA-directed), EC 2.7.7.48, 2.7.7.6
   A 3'-phosphopolynucleotide + GTP ⇌ diphosphate(3-) + A 3'-phosphopolynucleotide  (intracellular)
   Genes: Srot_2295 or Srot_2506 or Srot_2704 or Srot_2705

31. Deoxyadenosine 5'-triphosphate:DNA deoxynucleotidyltransferase (DNA-directed), EC 2.7.7.7
   diphosphate(3-) + DNA ⇌ dATP + DNA  (intracellular)
   Genes: Srot_0002 or Srot_0234 or Srot_0470 or Srot_0877 or Srot_1432 or Srot_2813

32. ATP:dADP phosphotransferase, EC 2.7.4.6
   ATP + dADP ⇌ dATP + ADP  (intracellular)
   Genes: Srot_1757 or Srot_2057 or MetaCyc_GHEU_1788_MONOMER

33. dATP:pyruvate 2-O-phosphotransferase, EC 2.7.1.40
   pyruvate + dATP ⇌ H(+) + dADP + phosphoenolpyruvate  (intracellular)
   Genes: Srot_2057 or Srot_1757

34. 2'-Deoxyadenosine 5'-diphosphate:oxidized-thioredoxin 2'-oxidoreductase, EC 1.17.4.1
   thioredoxin + ADP ⇌ thioredoxin disulfide + H2O + dADP  (intracellular)
   Genes: Srot_1286 or Srot_1287 or MetaCyc_GHEU_1312_MONOMER or MetaCyc_GHEU_1313_MONOMER

35. ATP:dAMP phosphotransferase, EC 2.7.4.11, 2.7.4.3
   dADP + ADP ⇌ ATP + dAMP  (intracellular)
   Genes: Srot_2889

36. dGTP:pyruvate 2-O-phosphotransferase, EC 2.7.1.40
   pyruvate + dGTP(3-) ⇌ H(+) + dGDP + phosphoenolpyruvate  (intracellular)
   Genes: Srot_2057 or Srot_1757

37. ATP:dGDP phosphotransferase, EC 2.7.4.6
   H(+) + ATP + dGDP ⇌ dGTP(3-) + ADP  (intracellular)
   Genes: Srot_1757 or Srot_2057 or MetaCyc_GHEU_1788_MONOMER

38. Deoxyguanosine 5'-triphosphate:DNA deoxynucleotidyltransferase (DNA-directed), EC 2.7.7.7
   diphosphate(3-) + DNA ⇌ dGTP(3-) + DNA  (intracellular)
   Genes: Srot_0002 or Srot_0234 or Srot_0470 or Srot_0877 or Srot_1432 or Srot_2813

39. dGTP triphosphohydrolase, EC 3.1.5.1
   H2O + dGTP(3-) ⇌ H(+) + triphosphate(4-) + 2'-deoxyguanosine  (intracellular)
   Genes: Srot_1816 or MetaCyc_GHEU_1851_MONOMER

40. Deoxyguanosine:orthophosphate ribosyltransferase, EC 2.4.2.1, 2.4.2.4
   guanine + 2-deoxy-alpha-D-ribose 1-phosphate(2-) ⇌ 2'-deoxyguanosine + phosphate  (intracellular)
   Genes: Srot_2668

41. AMP:diphosphate phospho-D-ribosyltransferase, EC 2.4.2.7, 2.4.2.8
   adenine + 5-phosphoribosyl diphosphate ⇌ diphosphate(3-) + AMP  (intracellular)
   Genes: Srot_1456 or MetaCyc_GHEU_1485_MONOMER

42. IMP:diphosphate phospho-D-ribosyltransferase, EC 2.4.2.8
   hypoxanthine + 5-phosphoribosyl diphosphate ⇌ diphosphate(3-) + IMP(2-)  (intracellular)
   Genes: Srot_0399 or MetaCyc_GHEU_410_MONOMER

43. IMP:L-aspartate ligase (GDP-forming), EC 6.3.4.4
   H(+) + IMP(2-) + L-aspartate(1-) + GTP ⇌ 2 H(+) + GDP(2-) + N(6)-(1,2-dicarboxylatoethyl)-AMP(4-) + phosphate  (intracellular)
   Genes: Srot_1620 or MetaCyc_GHEU_1650_MONOMER

44. N6-(1,2-dicarboxyethyl)AMP AMP-lyase (fumarate-forming), EC 4.3.2.2
   AMP + fumarate(2-) ⇌ N(6)-(1,2-dicarboxylatoethyl)-AMP(4-)  (intracellular)
   Genes: Srot_0145 or MetaCyc_GHEU_152_MONOMER

45. ATP:GMP phosphotransferase, EC 2.7.4.8
   H(+) + GMP(3-) + ATP ⇌ GDP(2-) + ADP  (intracellular)
   Genes: Srot_2296 or MetaCyc_GHEU_2337_MONOMER

46. ATP:GDP phosphotransferase, EC 2.7.4.6, 2.7.4.8
   H(+) + GTP + ADP ⇌ ATP + GDP(2-)  (intracellular)
   Genes: Srot_1757 or Srot_2057

47. guanosine-3',5'-bis(diphosphate) 3'-diphosphohydrolase, EC 3.1.7.2
   H(+) + guanosine 3',5'-bis(diphosphate) + H2O ⇌ diphosphate(3-) + GDP(2-)  (intracellular)
   Genes: MetaCyc_GHEU_1486_MONOMER

48. GTP phosphohydrolase, EC 3.6.1.15, 3.6.1.3, 3.6.1.5, 3.6.5.-, 3.6.5.1, 3.6.5.2, 3.6.5.3, 3.6.5.4, 3.6.5.5, 3.6.5.6, 3.6.5.n1
   H(+) + H2O + GTP ⇌ H(+) + GDP(2-) + phosphate  (intracellular)
   Genes: MetaCyc_GHEU_1326_MONOMER or MetaCyc_GHEU_2241_MONOMER

49. GMP:diphosphate 5-phospho-alpha-D-ribosyltransferase, EC 2.4.2.22, 2.4.2.7, 2.4.2.8
   guanine + 5-phosphoribosyl diphosphate ⇌ diphosphate(3-) + GMP(3-)  (intracellular)
   Genes: Srot_0399 or Srot_1456 or MetaCyc_GHEU_410_MONOMER

50. GTP diphosphohydrolase (diphosphate-forming), EC 3.5.4.25, 3.6.1.19, 3.6.1.55, 3.6.1.8, 3.6.1.9
   H2O + GTP ⇌ H(+) + diphosphate(3-) + GMP(3-)  (intracellular)
   Genes: Srot_1534

51. Guanosine 5'-monophosphate phosphohydrolase, EC 3.1.3.1, 3.1.3.2, 3.1.3.25, 3.1.3.31, 3.1.3.5, 3.1.3.6, 3.6.1.11
   guanosine + phosphate ⇌ GMP(3-) + H2O  (intracellular)
   Genes: MetaCyc_GHEU_1592_MONOMER

52. ATP:sulfate adenylyltransferase, EC 2.7.7.4
   H(+) + ATP + sulfate ⇌ diphosphate(3-) + adenosine 5'-phosphosulfate  (intracellular)
   Genes: Srot_2684 or Srot_2685 or MetaCyc_GHEU_2728_MONOMER or MetaCyc_GHEU_2727_MONOMER

53. ATP:adenylylsulfate 3'-phosphotransferase, EC 2.7.1.25
   H(+) + 3'-phosphoadenosine-5'-phosphosulfate + ADP ⇌ adenosine 5'-phosphosulfate + ATP  (intracellular)
   Genes: Srot_2684 or Srot_2637 or MetaCyc_GHEU_2727_MONOMER

54. Inosine 5'-triphosphate pyrophosphohydrolase, EC 3.6.1.-, 3.6.1.19, 3.6.1.8
   H2O + ITP(3-) ⇌ H(+) + diphosphate(3-) + IMP(2-)  (intracellular)
   Genes: Srot_1534

55. IMP:NAD+ oxidoreductase, EC 1.1.1.205
   H(+) + NADH(2-) + 5'-xanthylate(2-) ⇌ IMP(2-) + H2O + NAD(+)  (intracellular)
   Genes: Srot_2940 or Srot_2941 or MetaCyc_GHEU_2992_MONOMER or MetaCyc_GHEU_2991_MONOMER

56. IMP 1,2-hydrolase (decyclizing), EC 2.1.2.3, 3.5.4.10
   IMP(2-) + H2O ⇌ 5-formamido-1-(5-phospho-D-ribosyl)imidazole-4-carboxamide(2-)  (intracellular)
   Genes: Srot_1502 or MetaCyc_GHEU_1531_MONOMER

57. 10-Formyltetrahydrofolate:5'-phosphoribosyl-5-amino-4-imidazolecarboxamide formyltransferase, EC 2.1.2.3
   10-formyltetrahydrofolate(2-) + 5-amino-1-(5-phospho-D-ribosyl)imidazole-4-carboxamide(2-) ⇌ 5-formamido-1-(5-phospho-D-ribosyl)imidazole-4-carboxamide(2-) + (6S)-5,6,7,8-tetrahydrofolate  (intracellular)
   Genes: Srot_1502 or Srot_1501 or MetaCyc_GHEU_1531_MONOMER

58. 5-formaminoimidazole-4-carboxamide-1-beta-D-ribofuranosyl 5'-monophosphate synthetase, EC 6.3.4.-
   ATP + 5-amino-1-(5-phospho-D-ribosyl)imidazole-4-carboxamide(2-) + formate ⇌ 5-formamido-1-(5-phospho-D-ribosyl)imidazole-4-carboxamide(2-) + ADP + phosphate  (intracellular)
   Genes: Srot_1502

59. 10-Formyltetrahydrofolate:5'-phosphoribosylglycinamide formyltransferase, EC 2.1.2.2
   H(+) + N(2)-formyl-N(1)-(5-phospho-D-ribosyl)glycinamide(2-) + (6S)-5,6,7,8-tetrahydrofolate ⇌ 10-formyltetrahydrofolate(2-) + N(1)-(5-phospho-D-ribosyl)glycinamide(1-)  (intracellular)
   Genes: Srot_1501 or Srot_1502 or MetaCyc_GHEU_1530_MONOMER

60. 5-Phospho-D-ribosylamine:glycine ligase (ADP-forming), EC 6.3.4.13
   H(+) + N(1)-(5-phospho-D-ribosyl)glycinamide(1-) + ADP + phosphate ⇌ glycine + ATP + 5-phosphonato-D-ribosylaminium(1-)  (intracellular)
   Genes: Srot_0449 or MetaCyc_GHEU_460_MONOMER

61. 5'-Inosinate phosphoribohydrolase, EC 3.2.2.12
   hypoxanthine + D-ribose 5-phosphate ⇌ IMP(2-) + H2O  (intracellular)
   Genes: Srot_0399

62. hypoxanthine:NAD+ oxidoreductase, EC 1.1.1.204, 1.17.1.4
   H2O + hypoxanthine + NAD(+) ⇌ H(+) + NADH(2-) + 9H-xanthine  (intracellular)
   Genes: Srot_1540 or Srot_1541 or MetaCyc_GHEU_1570_MONOMER

63. xanthine:NAD+ oxidoreductase, EC 1.1.1.204, 1.17.1.4
   H(+) + NADH(2-) + 7,9-dihydro-1H-purine-2,6,8(3H)-trione ⇌ 9H-xanthine + H2O + NAD(+)  (intracellular)
   Genes: Srot_1540 or Srot_1541

64. urate,NADH:oxygen oxidoreductase (5-hydroxyisourate forming), EC 1.14.13.113
   H(+) + NADH(2-) + dioxygen + 7,9-dihydro-1H-purine-2,6,8(3H)-trione ⇌ 5-hydroxyisouric acid + H2O + NAD(+)  (intracellular)
   Genes: Srot_0187

65. 5-hydroxyisourate amidohydrolase, EC 3.5.2.17
   H(+) + 5-hydroxy-2-oxo-4-ureido-2,5-dihydro-1H-imidazole-5-carboxylate ⇌ 5-hydroxyisouric acid + H2O  (intracellular)
   Genes: Srot_3066 or MetaCyc_GHEU_3118_MONOMER

66. Urate:oxygen oxidoreductase, EC 1.7.3.3
   H2O + dioxygen + 7,9-dihydro-1H-purine-2,6,8(3H)-trione ⇌ 5-hydroxyisouric acid + hydrogen peroxide  (intracellular)
   Genes: Srot_0187

67. Hypoxanthine:oxygen oxidoreductase, EC 1.17.1.4, 1.17.3.2, 1.2.3.11
   H2O + hypoxanthine + dioxygen ⇌ 9H-xanthine + hydrogen peroxide  (intracellular)
   Genes: Srot_1540 or Srot_1541

68. Xanthine:oxygen oxidoreductase, EC 1.17.3.2
   hydrogen peroxide + 7,9-dihydro-1H-purine-2,6,8(3H)-trione ⇌ 9H-xanthine + H2O + dioxygen  (intracellular)
   Genes: Srot_1540 or Srot_1541

69. XTP pyrophosphohydrolase, EC 3.6.1.-, 3.6.1.19
   H(+) + diphosphate(3-) + 5'-xanthylate(2-) ⇌ XTP(3-) + H2O  (intracellular)
   Genes: Srot_1534

70. 2'-Deoxyinosine-5'-triphosphate pyrophosphohydrolase, EC 3.6.1.-, 3.6.1.19
   dITP + H2O ⇌ H(+) + diphosphate(3-) + dIMP  (intracellular)
   Genes: Srot_1534

71. GTP diphosphate-lyase (cyclizing; 3',5'-cyclic-GMP-forming), EC 4.6.1.1, 4.6.1.2
   diphosphate(3-) + 3',5'-cyclic GMP(1-) ⇌ GTP  (intracellular)
   Genes: Srot_0636 or Srot_2919

72. 1-(5'-Phosphoribosyl)-5-amino-4-imidazolecarboxamide:pyrophosphate phosphoribosyltransferase, EC 2.4.2.7
   5-phosphoribosyl diphosphate + 5-amino-4-imidazolecarboxyamide ⇌ diphosphate(3-) + 5-amino-1-(5-phospho-D-ribosyl)imidazole-4-carboxamide(2-)  (intracellular)
   Genes: Srot_1456

73. 1-(5'-Phosphoribosyl)-5-amino-4-(N-succinocarboxamide)-imidazole AMP-lyase, EC 4.3.2.2
   (2S)-2-[5-amino-1-(5-O-phosphonato-beta-D-ribosyl)imidazole-4-carboxamido]succinate ⇌ 5-amino-1-(5-phospho-D-ribosyl)imidazole-4-carboxamide(2-) + fumarate(2-)  (intracellular)
   Genes: Srot_0145 or MetaCyc_GHEU_152_MONOMER

74. ATP:D-ribose-5-phosphate diphosphotransferase, EC 2.7.6.1
   H(+) + AMP + 5-phosphoribosyl diphosphate ⇌ ATP + D-ribose 5-phosphate  (intracellular)
   Genes: Srot_2686 or MetaCyc_GHEU_2729_MONOMER

75. ADP-ribose ribophosphohydrolase, EC 3.6.1.-, 3.6.1.13, 3.6.1.21, 3.6.1.53
   H2O + ADP-D-ribose ⇌ 2 H(+) + AMP + D-ribose 5-phosphate  (intracellular)
   Genes: Srot_2545

76. 1-(5-Phosphoribosyl)-5-amino-4-carboxyimidazole:L-aspartate ligase (ADP-forming), EC 6.3.2.6
   H(+) + (2S)-2-[5-amino-1-(5-O-phosphonato-beta-D-ribosyl)imidazole-4-carboxamido]succinate + ADP + phosphate ⇌ ATP + L-aspartate(1-) + 5-amino-1-(5-phosphonato-D-ribosyl)imidazole-4-carboxylate  (intracellular)
   Genes: Srot_0239 or MetaCyc_GHEU_247_MONOMER

77. 5-carboxyamino-1-(5-phospho-D-ribosyl)imidazole carboxymutase, EC 5.4.99.18
   5-amino-1-(5-phosphonato-D-ribosyl)imidazole-4-carboxylate ⇌ 5-carboxylatoamino-1-(5-O-phosphonato-D-ribosyl)imidazole(3-)  (intracellular)
   Genes: Srot_2973 or MetaCyc_GHEU_3024_MONOMER

78. ATP:ADP phosphatransferase, EC 2.4.2.12, 2.7.4.6, 3.6.4.10
   ATP + ADP ⇌ ATP + ADP  (intracellular)
   Genes: Srot_1757 or Srot_2057

79. ATP:AMP phosphotransferase, EC 2.7.4.3
   AMP + ATP ⇌ 2 ADP  (intracellular)
   Genes: Srot_2889 or MetaCyc_GHEU_2939_MONOMER

80. ATP:adenosine 5'-phosphotransferase, EC 2.7.1.20, 2.7.1.74
   H(+) + AMP + ADP ⇌ adenosine + ATP  (intracellular)
   Genes: Srot_2984 or MetaCyc_GHEU_3035_MONOMER

81. Adenosine:phosphate alpha-D-ribosyltransferase, EC 2.4.2.1, 2.4.2.28
   adenosine + phosphate ⇌ adenine + alpha-D-ribose 1-phosphate(2-)  (intracellular)
   Genes: Srot_2668

82. Deoxyadenosine:orthophosphate ribosyltransferase, EC 2.4.2.1, 2.4.2.4
   adenine + 2-deoxy-alpha-D-ribose 1-phosphate(2-) ⇌ 2'-deoxyadenosine + phosphate  (intracellular)
   Genes: Srot_2668

83. Adenosine ribohydrolase, EC 3.2.2.1, 3.2.2.7, 3.2.2.8
   H2O + adenosine ⇌ adenine + beta-D-ribose  (intracellular)
   Genes: Srot_2668

84. guanosine:phosphate alpha-D-ribosyltransferase, EC 2.4.2.1, 2.4.2.15
   guanine + alpha-D-ribose 1-phosphate(2-) ⇌ guanosine + phosphate  (intracellular)
   Genes: Srot_2668 or MetaCyc_GHEU_2711_MONOMER

85. Adenosine 5'-monophosphate phosphohydrolase, EC 3.1.3.1, 3.1.3.2, 3.1.3.31, 3.1.3.5, 3.1.3.6, 3.6.1.11, 3.6.1.5, 3.6.1.9
   adenosine + phosphate ⇌ AMP + H2O  (intracellular)
   Genes: Srot_2984 or MetaCyc_GHEU_1592_MONOMER

86. ATP:IDP phosphotransferase, EC 2.7.4.6
   H(+) + ATP + IDP ⇌ ITP(3-) + ADP  (intracellular)
   Genes: Srot_1757

87. guanosine 3'-diphosphate 5'-triphosphate 5'-phosphohydrolase, EC 3.6.1.11, 3.6.1.40
   2 H(+) + guanosine 3',5'-bis(diphosphate) + phosphate ⇌ H(+) + guanosine 3'-diphosphate 5'-triphosphate + H2O  (intracellular)
   Genes: Srot_1506 or Srot_1635

88. ATP:GTP 3'-diphosphotransferase, EC 2.7.6.5
   H(+) + AMP + guanosine 3'-diphosphate 5'-triphosphate ⇌ ATP + GTP  (intracellular)
   Genes: Srot_1457 or MetaCyc_GHEU_1486_MONOMER

89. ATP:dIDP phosphotransferase, EC 2.7.4.6
   dIDP + ATP ⇌ dITP + ADP  (intracellular)
   Genes: Srot_1757

90. ATP phosphohydrolase, EC 3.6.3.6
   H2O + ATP ⇌ H(+) + ADP + phosphate  (intracellular)
   Genes: MetaCyc_GHEU_431_MONOMER or MetaCyc_GHEU_2061_MONOMER or MetaCyc_GHEU_46_MONOMER or MetaCyc_GHEU_171_MONOMER or MetaCyc_GHEU_239_MONOMER or MetaCyc_GHEU_1025_MONOMER or MetaCyc_GHEU_1494_MONOMER or MetaCyc_GHEU_1506_MONOMER or MetaCyc_GHEU_2041_MONOMER or MetaCyc_GHEU_2177_MONOMER

Subsystem: Purine metabolism